Path2Models BMID000000140739: Glutathione metabolism
Organism: Koribacter versatilis (strain Ellin345)
16 reactions and 24 genes.
The model assigns no subsystems; reactions are grouped by the KEGG pathway of their KEGG reaction, so a group may be only a fragment of its pathway. Arrows are two-way because the pipeline did not curate directions.

1. 6-phospho-D-gluconate:NADP+ 2-oxidoreductase (decarboxylating), EC 1.1.1.-, 1.1.1.44
   CO(2) + D-ribulose 5-phosphate(2-) + NADPH ⇌ 6-phosphonatooxy-D-gluconate + NADP(+)  (intracellular)
   Genes: Acid345_2811 or MetaCyc_GHL8_2622_MONOMER or MetaCyc_GHL8_2834_MONOMER or MetaCyc_GHL8_3738_MONOMER

2. D-glucose-6-phosphate:NADP+ 1-oxidoreductase, EC 1.1.1.49
   H(+) + 6-O-phosphono-D-glucono-1,5-lactone + NADPH ⇌ NADP(+) + beta-D-glucose 6-phosphate(2-)  (intracellular)
   Genes: Acid345_2812 or MetaCyc_GHL8_2835_MONOMER

3. Isocitrate:NADP+ oxidoreductase (decarboxylating), EC 1.1.1.42
   CO(2) + 2-oxoglutarate + NADPH ⇌ NADP(+) + isocitrate(3-)  (intracellular)
   Genes: Acid345_1950 or Acid345_4042

4. glutathione:NADP+ oxidoreductase, EC 1.6.4.2, 1.8.1.7
   H(+) + glutathione disulfide(2-) + NADPH ⇌ NADP(+) + 2 glutathione  (intracellular)
   Genes: MetaCyc_GHL8_850_MONOMER

5. glutathione:hydrogen-peroxide oxidoreductase, EC 1.11.1.9
   hydrogen peroxide + 2 glutathione ⇌ glutathione disulfide(2-) + 2 H2O  (intracellular)
   Genes: Acid345_1872 or MetaCyc_GHL8_1885_MONOMER

6. glutathione:lipid-hydroperoxide oxidoreductase, EC 1.11.1.12
   lipid + glutathione disulfide(2-) + 2 H2O ⇌ alkyl hydroperoxide + 2 glutathione  (intracellular)
   Genes: MetaCyc_GHL8_1885_MONOMER

7. glutathione gamma-glutamylaminopeptidase, EC 2.3.2.2, 3.4.11.4, 3.4.19.13
   H2O + glutathione ⇌ L-cysteinylglycine + L-glutamate  (intracellular)
   Genes: Acid345_1464 or Acid345_3078 or Acid345_4599

8. glutathione:L-amino-acid 5-glutamyltransferase, EC 2.3.2.2
   H(+) + an L-amino acid + glutathione ⇌ 5-L-glutamyl amino acid + L-cysteinylglycine  (intracellular)
   Genes: Acid345_1464 or Acid345_3078 or Acid345_4599 or MetaCyc_GHL8_1476_MONOMER or MetaCyc_GHL8_3102_MONOMER or MetaCyc_GHL8_4646_MONOMER

9. (5-L-Glutamyl)-L-amino-acid 5-glutamyltransferase (cyclizing), EC 2.3.2.4
   H(+) + an L-amino acid + 5-oxo-L-prolinate ⇌ 5-L-glutamyl amino acid  (intracellular)

10. L-cysteinylglycine dipeptidase, EC 3.4.11.1, 3.4.11.2, 3.4.11.23, 3.4.13.-, 3.4.13.18, 3.4.13.3
   H2O + L-cysteinylglycine ⇌ glycine + L-cysteine zwitterion  (intracellular)
   Genes: Acid345_2102 or Acid345_1504 or MetaCyc_GHL8_1516_MONOMER

11. R04951, EC 3.4.11.1, 3.4.11.2, 3.4.11.23, 3.4.13.-
   H2O + R-S-Cysteinylglycine ⇌ S-alkyl-L-cysteine + glycine  (intracellular)
   Genes: Acid345_2102 or Acid345_1504

12. (5-Glutamyl)-peptide:amino-acid 5-glutamyltransferase, EC 2.3.2.2
   H2O + R-S-Glutathione ⇌ H(+) + R-S-Cysteinylglycine + L-glutamate  (intracellular)
   Genes: Acid345_1464 or Acid345_3078 or Acid345_4599

13. 5-oxo-L-proline amidohydrolase (ATP-hydrolysing), EC 3.5.2.9
   2 H2O + ATP + 5-oxo-L-prolinate ⇌ H(+) + ADP + L-glutamate + phosphate  (intracellular)
   Genes: MetaCyc_GHL8_2058_MONOMER or MetaCyc_GHL8_3953_MONOMER

14. S-adenosylmethioninamine:spermidine 3-aminopropyltransferase, EC 2.5.1.16, 2.5.1.22
   H(+) + 5'-S-methyl-5'-thioadenosine + spermine(4+) ⇌ spermidine(3+) + S-adenosylmethioninaminium  (intracellular)
   Genes: Acid345_0111

15. S-adenosylmethioninamine:putrescine 3-aminopropyltransferase, EC 2.5.1.16
   H(+) + spermidine(3+) + 5'-S-methyl-5'-thioadenosine ⇌ putrescine + S-adenosylmethioninaminium  (intracellular)
   Genes: Acid345_0111 or MetaCyc_GHL8_111_MONOMER

16. S-adenosylmethioninamine:cadaverine 3-aminopropyltransferase, EC 2.5.1.16
   H(+) + 5'-S-methyl-5'-thioadenosine + aminopropylcadaverine ⇌ S-adenosylmethioninaminium + cadaverine  (intracellular)
   Genes: Acid345_0111